47715.1833 (emmamglass/ProbioticsAndWomensHealth): Arginine and proline metabolism
Organism: Lacticaseibacillus rhamnosus
14 reactions and 17 genes.
The model file names no subsystems; reactions are grouped by the subsystem or pathway that their identifiers have in BiGG, VMH, KEGG or MetaCyc, so a group may be only a fragment of its pathway.
The model names genes by KEGG entries, such as lro:LOCK900_2330. These are probably homologs, not this organism's own genes.

1. ATP-L-glutamate 5-phosphotransferase (rxn38123_c), EC 2.7.2.11
   ATP + L-Glutamate <-> L-Glutamyl 5-phosphate + ADP  (cytosol)
   Genes: lro:LOCK900_2330

2. Glutamate-5-Semialdehyde Dehydrogenase, Glyoxysome (rxn34567_c), EC 1.2.1.41
   NADPH + H+ + L-Glutamyl 5-phosphate -> L-Glutamate5-semialdehyde + NADP + Phosphate  (cytosol)
   Genes: lro:LOCK900_2329

3. Amino-Acid N-Acetyltransferase (rxn33610_c), EC 2.3.1.1
   Acetyl-CoA + L-Glutamate -> N-Acetyl-L-glutamate + CoA + H+  (cytosol)
   Genes: acp:A2cp1_1084 or paea:R70723_11250 or mmb:Mmol_1987

4. 4-Guanidinobutanamide amidohydrolase (rxn38142_c), EC 3.5.1.4
   4-Guanidinobutanamide + H2O -> 4-Guanidinobutanoate + NH3  (cytosol)
   Genes: vei:Veis_0353 or lagg:B0E33_10030 or lro:LOCK900_2254

5. L-Ornithine Ammonia-Lyase (Cyclizing; L-Proline-Forming) (rxn00471_c), EC 4.3.1.12
   Ornithine -> L-Proline + NH3  (cytosol)
   Genes: car:cauri_1343

6. 1-pyrroline-5-carboxylate reductase (rxn38909_c), EC 1.5.1.2
   NADP + L-Proline <-> 1-Pyrroline-5-carboxylate + NADPH + 2 H+  (cytosol)
   Genes: fpla:A4U99_07255 or lro:LOCK900_1804

7. 1-pyrroline-5-carboxylate reductase (rxn38910_c), EC 1.5.1.2
   NAD + L-Proline <-> NADH + 2 H+ + 1-Pyrroline-5-carboxylate  (cytosol)
   Genes: fpla:A4U99_07255 or lro:LOCK900_1804

8. rxn05124 (rxn05124_c), EC 1.4.3.-, 1.4.3.M3
   gamma-L-Glutamylputrescine + H2O + O2 -> gamma-glutamyl-gamma-butyraldehyde + NH3 + H2O2  (cytosol)
   Genes: bac:BamMC406_5161

9. HPROa (rxn30397_c), EC 1.5.1.2
   trans-4-Hydroxy-L-proline + NAD <-> 3-Hydroxy-L-1-pyrroline-5-carboxylate + NADH + 2 H+  (cytosol)
   Genes: fpla:A4U99_07255 or lro:LOCK900_1804

10. L-hydroxyproline dehydrogenase (NADP) (rxn30398_c), EC 1.5.1.2
   NADP + trans-4-Hydroxy-L-proline <-> NADPH + 2 H+ + 3-Hydroxy-L-1-pyrroline-5-carboxylate  (cytosol)
   Genes: fpla:A4U99_07255 or lro:LOCK900_1804

11. N-Methylimidazolidine-2,4-dione amidohydrolase (ATP-hydrolysing) (rxn02281_c), EC 3.5.2.14
   N-Methylhydantoin + 2 H2O + ATP -> N-Carbamoylsarcosine + ADP + Phosphate + 2 H+  (cytosol)
   Genes: acel:acsn021_34630

12. Urea-1-carboxylate amidohydrolase (rxn00002_c), EC 3.5.1.54
   Allophanate + H2O + 3 H+ -> 2 CO2 + 2 NH3  (cytosol)
   Genes: ndp:E2C04_14660

13. Ornithine Decarboxylase (rxn31977_c), EC 4.1.1.17
   Ornithine + H+ -> CO2 + Putrescine  (cytosol)
   Genes: lro:LOCK900_1643

14. Acetyl-Coa:Putrescine N-Acetyltransferase (rxn00855_c), EC 2.3.1.57
   Putrescine + Acetyl-CoA -> N-Acetylputrescine + CoA + H+  (cytosol)
   Genes: lpse:FGL85_05350 or bjs:MY9_2635

Genes: lro:LOCK900_2330, lro:LOCK900_2329, acp:A2cp1_1084, paea:R70723_11250, mmb:Mmol_1987, vei:Veis_0353, lagg:B0E33_10030, lro:LOCK900_2254, car:cauri_1343, lpse:FGL85_05350, bjs:MY9_2635, bac:BamMC406_5161, fpla:A4U99_07255, lro:LOCK900_1804, acel:acsn021_34630, ndp:E2C04_14660, lro:LOCK900_1643